EMBL GEMs Vibrio genomosp F10 str ZF 129: Sulfur metabolism
Organism: Vibrio genomosp F10 str ZF 129
3 reactions and 4 genes.
The model file names no subsystems; reactions are grouped by the subsystem or pathway that their identifiers have in BiGG, VMH, KEGG or MetaCyc, so a group may be only a fragment of its pathway.

reaction | equation | compartment | EC | gene rule | PMID
FMNH2 dependent monooxygenase | Reduced FMN + O2 + Taurine -> Aminoacetaldehyde + FMN + H+ + H2O + Sulfite | cytosol | - | - | -
Aminoacetaldehyde oxidation | Aminoacetaldehyde + H2O + NAD+ -> Glycine + 2 H+ + NADH | cytosol | - | WP_017036250.1 or WP_083188656.1 | -
Sulfite reductase (NADPH2) | 5 H+ + 3 NADPH + Sulfite -> 3 H2O + Hydrogen sulfide + 3 NADP+ | cytosol | 1.8.1.2 | WP_017038476.1 and WP_017041476.1 | -

Genes: WP_017036250.1, WP_083188656.1, WP_017038476.1, WP_017041476.1